One subsystem of EMBL GEMs Olsenella profusa F0195, a genome-scale metabolic model of Olsenella profusa F0195: 3 reactions and 5 genes.
The model file names no subsystems; reactions are grouped by the subsystem or pathway that their identifiers have in BiGG, VMH, KEGG or MetaCyc, so a group may be only a fragment of its pathway.

1. D Fructose 1 phosphate D glyceraldehyde 3 phosphate lyase, EC 4.1.2.13
   D-Fructose 1-phosphate <-> Dihydroxyacetone phosphate + D-Glyceraldehyde  (cytosol)
   Genes: WP_021726185.1 or WP_021726491.1

2. Mannose 1 phosphate guanylyltransferase, EC 2.7.7.13
   GTP + H+ + D-Mannose 1-phosphate -> GDP-D-mannose + Diphosphate  (cytosol)
   Genes: WP_021726884.1

3. D sorbitol dehydrogenase  D fructose producing, EC 1.1.1.15
   Nicotinamide adenine dinucleotide + D-Sorbitol -> D-Fructose + H+ + Nicotinamide adenine dinucleotide - reduced  (cytosol)
   Genes: WP_021725605.1 or WP_021725615.1

Subsystem: Fructose and mannose metabolism